Tyrosine metabolism in Salmonella enterica subsp enterica serovar Weltevreden str 2007 60 3289 1
Subsystem of AGORA2 Salmonella enterica subsp enterica serovar Weltevreden str 2007 60 3289 1, a genome-scale metabolic model of Salmonella enterica subsp enterica serovar Weltevreden str 2007 60 3289 1, version 2.01. It holds 14 reactions and 17 genes.

1. 3-Hydroxyphenylacetate,NADH:oxygen oxidoreductase (3-hydroxylating), EC 1.14.13.3
   3-Hydroxyphenylacetate + H+ + NADH + O2 → (3,4-dihydroxyphenyl)acetate + H2O + NAD+  (cytosol)
   Genes: Salmonella_enterica_subsp_enterica_serovar_Weltevreden_str_2007_60_3289_1__.RAST.CDS.3902

2. 3,4-dihydroxyphenylacetate 2,3-dioxygenase, EC 1.13.11.15
   (3,4-dihydroxyphenyl)acetate + O2 → 5-Carboxymethyl-2-hydroxymuconate semialdehyde + H+  (cytosol)
   Genes: Salmonella_enterica_subsp_enterica_serovar_Weltevreden_str_2007_60_3289_1__.RAST.CDS.3907

3. 4 carboxy 2 hydroxymuconate 6 semialdehyde dehydrogenase, EC 1.1.1.312
   5-Carboxymethyl-2-hydroxymuconate semialdehyde + H2O + NAD+ → 5-Carboxymethyl-2-hydroxymuconate + 2 H+ + NADH  (cytosol)
   Genes: Salmonella_enterica_subsp_enterica_serovar_Weltevreden_str_2007_60_3289_1__.RAST.CDS.3905 or Salmonella_enterica_subsp_enterica_serovar_Weltevreden_str_2007_60_3289_1__.RAST.CDS.3906

4. 5 carboxymethyl 2 hydroxymuconate delta isomerase, EC 5.3.3.10
   5-Carboxymethyl-2-hydroxymuconate ⇌ 5-Carboxy-2-oxohept-3-enedioate  (cytosol)
   Genes: Salmonella_enterica_subsp_enterica_serovar_Weltevreden_str_2007_60_3289_1__.RAST.CDS.3908

5. 5 carboxy 2 oxohept 3 enedioate decarboxylation, EC 4.1.1.68
   5-Carboxy-2-oxohept-3-enedioate + H+ → 2-Hydroxyhepta-2-4-dienedioate + CO2  (cytosol)
   Genes: Salmonella_enterica_subsp_enterica_serovar_Weltevreden_str_2007_60_3289_1__.RAST.CDS.3904

6. 2-hydroxyhepta-2,4-diene-1,7-dioate isomerase, EC 4.1.1.68
   2-Hydroxyhepta-2-4-dienedioate ⇌ 2-Oxohept-3-ene-1,7-dioate  (cytosol)
   Genes: Salmonella_enterica_subsp_enterica_serovar_Weltevreden_str_2007_60_3289_1__.RAST.CDS.3904

7. 2-oxo-hept-3-ene-1,7-dioate hydratase, EC 4.2.1.-
   2-Oxohept-3-ene-1,7-dioate + H2O → 2,4-Dihydroxyhept-2-enedioate  (cytosol)
   Genes: Salmonella_enterica_subsp_enterica_serovar_Weltevreden_str_2007_60_3289_1__.RAST.CDS.3909

8. 2,4-dihydroxyhept-2-ene-1,7-dioic acid aldolase, EC 4.1.2.52
   2,4-Dihydroxyhept-2-enedioate → Pyruvate + Succinic semialdehyde  (cytosol)
   Genes: Salmonella_enterica_subsp_enterica_serovar_Weltevreden_str_2007_60_3289_1__.RAST.CDS.3910

9. 4-hydroxyphenylacetate,nadh[c]:oxygen oxidoreductase (3-hydroxylating), EC 1.14.13.3
   4-hydroxyphenylacetate + H+ + NADH + O2 → (3,4-dihydroxyphenyl)acetate + H2O + NAD+  (cytosol)
   Genes: Salmonella_enterica_subsp_enterica_serovar_Weltevreden_str_2007_60_3289_1__.RAST.CDS.3902

10. Arogenate dehydrogenase (NAD+), EC 1.3.1.43
   L-Arogenate + NAD+ ⇌ CO2 + NADH + L-tyrosine  (cytosol)
   Genes: 936157.3.2842_10_23.peg

11. 2-iminoacetate synthase
   S-Adenosyl-L-methionine + NADPH + L-tyrosine ⇌ 5-Deoxyadenosine + H+ + Iminoglycine + L-methionine + NADP+ + p-Cresol  (cytosol)
   Genes: 936157.3.4353.peg

12. Tyrosine Transaminase, EC 2.6.1.1, 2.6.1.5, 2.6.1.57, 2.6.1.9
   2-Oxoglutarate + L-tyrosine ⇌ 3-(4-hydroxyphenyl)pyruvate + L-glutamate  (cytosol)
   Genes: 936157.3.1659_21.peg or 936157.3.1703_21.peg or 936157.3.2250_20.peg or 936157.3.2949_21.peg or 936157.3.4422_16.peg or 936157.3.982_21.peg

13. prephenate dehydrogenase, EC 1.3.1.12
   NAD+ + Prephenate → 3-(4-hydroxyphenyl)pyruvate + CO2 + NADH  (cytosol)
   Genes: 936157.3.2842_10_23.peg

14. PrephenateNADP+ oxidoreductase(decarboxylating), EC 1.3.1.13
   NADP+ + Prephenate → 3-(4-hydroxyphenyl)pyruvate + CO2 + NADPH  (cytosol)
   Genes: Salmonella_enterica_subsp_enterica_serovar_Weltevreden_str_2007_60_3289_1__.RAST.CDS.2114